Carbohydrates and related molecules in an organism or community that the file does not name
Subsystem of SRR9206184.asm1 (Gibbons-Lab/2021_microbiome_course_data), a genome-scale metabolic model of an organism or community that the file does not name. It holds 11 reactions and 8 genes.
The model file names no subsystems; reactions are grouped by the subsystem or pathway that their identifiers have in BiGG, VMH, KEGG or MetaCyc, so a group may be only a fragment of its pathway.

1. Aldehyde dehydrogenase  aminoacetaldehyde  NAD (ALDD31_1)
   Aminoacetaldehyde C2H5NO + H2O + NAD+ => Glycine + 2 H+ + NADH  (cytosol)

2. Arabinose reductase (ARABRr), EC 1.1.1.2, 1.1.1.21
   L-Arabinose + H+ + NADPH <=> L Arabinitol + NADP+  (cytosol)
   Genes: k141_49_128

3. Galactarate dehydratase (GALCTD_1), EC 4.2.1.42
   D Galactarate => 5 Dehydro 4 deoxy D glucarate + H2O  (cytosol)
   Genes: k141_30_189

4. 5 dehydro 4 deoxyglucarate aldolase (GLCRAL_1), EC 4.1.2.20
   5 Dehydro 4 deoxy D glucarate => 2 Hydroxy 3 oxopropanoate + Pyruvate  (cytosol)

5. 2 hydroxy 3 oxopropionate reductase  NAD (HOXPRx), EC 1.1.1.60
   (R)-Glycerate + NAD+ <=> 2 Hydroxy 3 oxopropanoate + H+ + NADH  (cytosol)

6. Glyoxalate carboligase (GLXCBL), EC 4.1.1.47
   2 Glyoxylate + H+ => 2 Hydroxy 3 oxopropanoate + CO2  (cytosol)
   Genes: k141_37_42

7. Gluconokinase (GNKr), EC 2.7.1.12
   ATP + D Gluconate <=> 6-Phospho-D-gluconate + ADP + H+  (cytosol)
   Genes: k141_109_150

8. Inositol catabolic reactions  lumped (INSCR)
   2-Inosose + ATP => ADP + Dihydroxyacetone phosphate + 2 H+ + Malonate semialdehyde  (cytosol)
   Genes: k141_126_32 and k141_37_42

9. Alpha N arabinofuranosidase (LAAF)
   Alpha L Arabinan + 3 H2O => 3 L-Arabinose  (extracellular space)
   Genes: k141_36_65

10. B phosphoglucomutase (PGMT_B), EC 5.4.2.6
   Beta D glucose 6 phosphate <=> Beta D Glucose 1 phosphate  (cytosol)
   Genes: k141_112_251

11. Succinate dehydrogenase (SUCD5_BS)
   FADH2 [cytosol] + 2 H+ [extracellular space] + Menaquinone 7 [cytosol] => FAD [cytosol] + 2 H+ [cytosol] + Menaquinol 7 [cytosol]
   Genes: k141_14_4

Genes: k141_49_128, k141_30_189, k141_37_42, k141_109_150, k141_126_32, k141_36_65, k141_112_251, k141_14_4